Lactobacillus plantarum strain RI-113 (Tjmoutinho/Lactobacillus): Exchange and demand reactions
Organism: Lactiplantibacillus plantarum
102 reactions.

Boundary reactions, extracellular, both ways: H+; L-methionine R-oxide; Pb; Glycine; L-alanylglycine; ala-L-Thr-L; ala-L-glu-L; Salicin; Cd2+; GLUM; D-Fructose; Glycerol-3-phosphate; H2O; L-Glutamate; Na+; Cu2+; L-Arabinose; D-Mannitol; Cys-Gly; GLCN; NH3; Fe2+; Maltose; Glycerol; Gly-Met; Phosphate; L-Methionine; Choline sulfate; Zn2+; Choline; ala-L-asp-L; Sucrose; Dulcose; Gly-Phe; D-Serine; L-Serine; Xylose; Ferrichrome; D-Methionine; N-Acetyl-D-glucosamine; Butyro-betaine; Gly-Cys; Ursin; XAN; Gly-Gln; Allantoin; Riboflavin; Sorbitol; D-Alanine; Galactose; Cytosine; Mg; L-Malate; D-Mannose; Thiamin; L-Lactate; L-Lysine; BET; Gly-Tyr; fe3; Mn2+; Co2+; ARSENOBETAINE; L-Methionine S-oxide; 2-Oxoglutarate; Hg2+; Ala-Leu; gly-asp-L; D-Glucose; Citrate; Succinate; TRHL; D-Ribose; HYXN; crotonobetaine; gly-pro-L; Gly-Leu; BIOT; O2; gly-glu-L; Ala-Gln; Uracil; L-Glutamine; met-L-ala-L; gly-asn-L; K+; Ala-His; CELB; CO2; Lanosterol; Heme; Menaquinone 7; PAN; Spermidine; L-Isoleucine; Sulfate; Folate; Ca2+; ocdca; L-Valine; Cl-.

Boundary reactions, cytosol, both ways: Biomass.